Pathway: Monobactam biosynthesis - Desulfovibrio sp. 86
KEGG pathway delf00261
Organism: Desulfovibrio sp. 86 (Prokaryotes > Bacteria > Thermodesulfobacteriota > Desulfovibrio)
Genes are placed on KEGG's reference pathway by orthology. The organism may not use every step.
Only part of this genome's gene assignments is listed here.
Class: Metabolism > Biosynthesis of other secondary metabolites

Monobactams are beta-lactam antibiotics containing a monocyclic beta-lactam nucleus, which is structurally different from penicillin and cephalosporin core structures with another fused ring. This diagram shows biosynthesis of nocardicin A, a naturally occurring monobactam, via the pentapeptide formed by condensation of L-4-hydroxyphenylglycine (L-pHPG), L-arginine and L-serine. Other naturally occurring monobactams are also shown but the biosynthetic pathway is not yet fully characterized. Sulfazecin and other 3-aminomonobactamic acid derivatives are derived from serine or threonine, and tabtoxinine-beta-lactam is a phytotoxin. Aztreonam, a synthetic monobactam originally isolated as SQ 26,180 from Chromobacterium violaceum, is the first clinically used monobactam.

Reactions
* L-Aspartate => 4-Phospho-L-aspartate. ATP + L-Aspartate <=> ADP + 4-Phospho-L-aspartate (R00480, EC 2.7.2.4). Catalysed by aspartate kinase: DESU86_0056.
* Sulfate => Adenylyl sulfate. ATP + Sulfate <=> Diphosphate + Adenylyl sulfate (R00529, EC 2.7.7.4). Catalysed by sulfate adenylyltransferase: sat (DESU86_2200).
* (2S,4S)-4-Hydroxy-2,3,4,5-tetrahydrodipicolinate => 2,3,4,5-Tetrahydrodipicolinate. 2,3,4,5-Tetrahydrodipicolinate + NAD+ + H2O <=> (2S,4S)-4-Hydroxy-2,3,4,5-tetrahydrodipicolinate + NADH + H+ (R04198, EC 1.17.1.8). Catalysed by 4-hydroxy-tetrahydrodipicolinate reductase: dapB (DESU86_0351).
* (2S,4S)-4-Hydroxy-2,3,4,5-tetrahydrodipicolinate => 2,3,4,5-Tetrahydrodipicolinate. 2,3,4,5-Tetrahydrodipicolinate + NADP+ + H2O <=> (2S,4S)-4-Hydroxy-2,3,4,5-tetrahydrodipicolinate + NADPH + H+ (R04199, EC 1.17.1.8). Catalysed by 4-hydroxy-tetrahydrodipicolinate reductase: dapB.

Other genes on the map
* asd (DESU86_1862): aspartate-semialdehyde dehydrogenase [K00133; EC 1.2.1.11]
